One subsystem of complete metabolite info (LewisLabUCSD/celegans_reconciliation), a genome-scale metabolic model of an organism or community that the file does not name: 7 reactions and 18 genes.

1. RXN_8635_m, EC 1.11.1.7
   H2O -> 2 Carbonic acid + betnd + betqu  (extracellular space)
   Genes: (T06D8.10) or (mlt-7) or (rpb-7)
   Note: proteins: T06D8.10, ZK430.8, Y54E10BR.6

2. Peroxidase, EC 1.11.1.7
   H2O [extracellular space] + Dolichyl beta-D-glucosyl phosphate [cytosol] <-> 2 Carbonic acid [extracellular space] + acceptor [cytosol]
   Genes: (T06D8.10) or (mlt-7) or (rpb-7)
   Note: proteins: T06D8.10, ZK430.8, Y54E10BR.6

3. RXN_8635_n, EC 1.11.1.7
   H2O -> 2 Carbonic acid + betnd + betqu  (mitochondrion)
   Genes: (R08F11.7) or (C46A5.4)
   Note: proteins: R08F11.7, C46A5.4

4. Peroxidase, EC 1.11.1.7
   H2O [mitochondrion] + Dolichyl beta-D-glucosyl phosphate [cytosol] <-> 2 Carbonic acid [mitochondrion] + acceptor [mitochondrion]
   Genes: (F32A5.2) or (R08F11.7) or (C46A5.4)
   Note: proteins: MONOMER909-3615, R08F11.7, C46A5.4

5. Peroxidase, EC 1.11.1.7
   Carbonic acid [nucleus] + donor_h2 [cytosol] <-> 2 h_i [cytosol] + acceptor [mitochondrion]
   Genes: (F32A5.2) or (pxn-2) or (T22E5.6) or (F47B8.10) or (F09F3.5) or (pxn-1) or (R08F11.7) or (srd-72) or (srd-71) or (C46A5.4) or (T06D8.10) or (F49E12.1) or (mlt-7) or (T13B5.3) or (K10B4.1)
   Note: proteins: MONOMER909-3615, K09C8.5, T22E5.6, F47B8.10, F09F3.5, ZK994.3, R08F11.7, Y45G12C.9, C13B7.4, C46A5.4, T06D8.10, F49E12.1, ZK430.8, T13B5.3, K10B4.1

6. RXN909_321_c
   Guanine [mitochondrion] + Nicotinamide adenine dinucleotide - reduced [cytosol] + nrdh_ox [extracellular space] -> Carbonic acid [nucleus] + Nicotinamide adenine dinucleotide [extracellular space]
   Genes: (bli-3) or (F53G12.3)
   Note: proteins: F56C11.1, F53G12.3

7. RXN_8635_c, EC 1.11.1.7
   Carbonic acid [nucleus] -> 2 h_i [cytosol] + Betaine aldehyde [nucleus] + betnd [nucleus]
   Genes: (pxn-2) or (T22E5.6) or (F47B8.10) or (F09F3.5) or (pxn-1) or (R08F11.7) or (srd-72) or (srd-71) or (C46A5.4) or (T06D8.10) or (F49E12.1) or (mlt-7) or (T13B5.3) or (K10B4.1)
   Note: proteins: K09C8.5, T22E5.6, F47B8.10, F09F3.5, ZK994.3, R08F11.7, Y45G12C.9, C13B7.4, C46A5.4, T06D8.10, F49E12.1, ZK430.8, T13B5.3, K10B4.1

Genes: pxn-2, T22E5.6, F47B8.10, F09F3.5, pxn-1, R08F11.7, srd-72, srd-71, C46A5.4, T06D8.10, F49E12.1, mlt-7, T13B5.3, K10B4.1, rpb-7, bli-3, F53G12.3, F32A5.2

Subsystem: oxidization of an electron acceptor